Lysine metabolism in Escherichia coli P0299438 3
Subsystem of AGORA2 Escherichia coli P0299438 3, a genome-scale metabolic model of Escherichia coli P0299438 3, version 2.01. It holds 15 reactions and 12 genes.

1. 4-hydroxy-tetrahydrodipicolinate synthase (4HTHDS)
   L-Aspartate 4-semialdehyde + Pyruvate <=> 4-hydroxy-tetrahydrodipicolinate + H2O + H+  (cytosol)
   Genes: 1116038.3.2737.peg

2. 4-hydroxy-tetrahydrodipicolinate reductase (4HTHDR)
   4-hydroxy-tetrahydrodipicolinate + H+ + NADH <=> H2O + NAD+ + 2,3,4,5-Tetrahydrodipicolinate  (cytosol)
   Genes: 1116038.3.24.peg

3. tetrahydrodipicolinate succinylase (THDPS), EC 2.3.1.117
   H2O + Succinyl-CoA + 2,3,4,5-Tetrahydrodipicolinate => CoA + N-Succinyl-2-L-amino-6-oxoheptanedioate  (cytosol)
   Genes: 1116038.3.169.peg
   MetaNetX MNXR5036

4. succinyldiaminopimelate transaminase (SDPTA), EC 2.6.1.17
   2-Oxoglutarate + N-Succinyl-LL-2,6-diaminoheptanedioate <=> L-glutamate + N-Succinyl-2-L-amino-6-oxoheptanedioate  (cytosol)
   Genes: 1116038.3.3674_8.peg
   MetaNetX MNXR32377

5. 5-aminopentanoate:2-oxoglutarate aminotransferase (APTNAT), EC 2.6.1.48
   5-Aminopentanoate + 2-Oxoglutarate <=> L-glutamate + 5-Oxopentanoate  (cytosol)
   MetaNetX MNXR30727

6. glutarate-semialdehyde:NAD+ oxidoreductase (OXPTNDH), EC 1.2.1.20
   H2O + NAD+ + 5-Oxopentanoate <=> Glutarate + 2 H+ + NADH  (cytosol)
   MetaNetX MNXR4009

7. glutaryl-CoA synthetase (GLCOAS), EC 6.2.1.6
   ATP + CoA + Glutarate => ADP + glutaryl-CoA(5-) + phosphate  (cytosol)

8. N-acetyl-L,L-diaminopimelate deacetylase (DAPDA), EC 3.5.1.47
   H2O + N6-Acetyl-LL-2,6-diaminoheptanedioate <=> LL-2,6-Diaminoheptanedioate + Acetate  (cytosol)
   Genes: 1116038.3.4178_17.peg
   MetaNetX MNXR6536

9. diaminopimelate epimerase (DAPE), EC 5.1.1.7
   LL-2,6-Diaminoheptanedioate <=> meso-2,6-Diaminoheptanedioate  (cytosol)
   Genes: ECP02994383_RS21390
   MetaNetX MNXR1432

10. diaminopimelate decarboxylase (DAPDC), EC 4.1.1.20
   meso-2,6-Diaminoheptanedioate + H+ => CO2 + L-lysine  (cytosol)
   Genes: 1116038.3.2394_21.peg or 1116038.3.4193_22.peg
   MetaNetX MNXR1430

11. Lysine 2,3-aminomutase (EC 5.4.3.2) (LYSAM)
   L-lysine <=> (3S)-3,6-Diaminohexanoate  (cytosol)
   Genes: ECP02994383_RS09900
   MetaNetX MNXR3345

12. lysine decarboxylase (LYSDC), EC 4.1.1.18
   H+ + L-lysine => 1,5-Diaminopentane + CO2  (cytosol)
   Genes: ECP02994383_RS23595 or ECP02994383_RS00925
   MetaNetX MNXR3346

13. Cadaverine aminotranferase (DAPAT)
   1,5-Diaminopentane + 2-Oxoglutarate => L-glutamate + H2O + H+ + Piperideine  (cytosol)

14. Piperideine dehydrogenase (PPRDNDH), EC 1.5.1
   2 H2O + NAD+ + Piperideine => 5-Aminopentanoate + H+ + NADH  (cytosol)

15. succinyl-diaminopimelate desuccinylase (SDPDS), EC 3.5.1.18
   H2O + N-Succinyl-LL-2,6-diaminoheptanedioate => LL-2,6-Diaminoheptanedioate + Succinate  (cytosol)
   Genes: 1116038.3.2729.peg
   MetaNetX MNXR4792

Genes: 1116038.3.24.peg, 1116038.3.2737.peg, 1116038.3.4178_17.peg, 1116038.3.2394_21.peg, 1116038.3.4193_22.peg, ECP02994383_RS21390, ECP02994383_RS09900, ECP02994383_RS23595, ECP02994383_RS00925, 1116038.3.2729.peg, 1116038.3.3674_8.peg, 1116038.3.169.peg